1219382.0 (lanl/friendlyNets): Fatty Acid Degradation
Organism: Acinetobacter nectaris
12 reactions and 5 genes.
The model file names no subsystems; reactions are grouped by the subsystem or pathway that their identifiers have in BiGG, VMH, KEGG or MetaCyc, so a group may be only a fragment of its pathway.

1. Octanoyl-CoA:oxygen 2-oxidoreductase (rxn02679_c0), EC 1.3.3.6, 1.3.99.-, 1.3.99.13
   Octanoyl-CoA + FAD + H+ <-> (2E)-Octenoyl-CoA + FADH2  (cytosol)
   Genes: MCF9045293.1 or MCF9045294.1 or MCF9047414.1

2. (S)-3-Hydroxybutanoyl-CoA:NAD+ oxidoreductase (rxn01451_c0), EC 1.1.1.211, 1.1.1.35
   (S)-3-Hydroxybutyryl-CoA + NAD <-> Acetoacetyl-CoA + NADH + H+  (cytosol)
   Genes: MCF9047157.1 or MCF9047157.1

3. Acetyl-CoA:acetyl-CoA C-acetyltransferase (rxn00178_c0), EC 2.3.1.9
   2 Acetyl-CoA <-> CoA + Acetoacetyl-CoA  (cytosol)
   Genes: MCF9047156.1

4. Lauroyl-CoA:(acceptor) 2,3-oxidoreductase (rxn02720_c0), EC 1.3.3.6, 1.3.99.-, 1.3.99.13
   FAD + H+ + Lauroyl-CoA <-> (2E)-Dodecenoyl-CoA + FADH2  (cytosol)
   Genes: MCF9045293.1 or MCF9045294.1 or MCF9047414.1

5. Decanoyl-CoA:(acceptor) 2,3-oxidoreductase (rxn03253_c0), EC 1.3.3.6, 1.3.99.-, 1.3.99.13
   Decanoyl-CoA + FAD + H+ <-> FADH2 + (2E)-Decenoyl-CoA  (cytosol)
   Genes: MCF9045293.1 or MCF9045294.1 or MCF9047414.1

6. Glutaryl-CoA:(acceptor) 2,3-oxidoreductase (decarboxylating) (rxn01802_c0), EC 1.3.99.7
   Glutaryl-CoA + FAD + H+ -> Crotonyl-CoA + CO2 + FADH2  (cytosol)
   Genes: MCF9045293.1 or MCF9045294.1 or MCF9047414.1

7. Butanoyl-CoA:oxygen 2-oxidoreductase (rxn00872_c0), EC 1.3.3.6, 1.3.8.1, 1.3.99.-
   Crotonyl-CoA + FADH2 -> Butyryl-CoA + FAD + H+  (cytosol)
   Genes: MCF9045293.1 or MCF9045294.1 or MCF9047414.1

8. (S)-3-Hydroxybutanoyl-CoA hydro-lyase (rxn02167_c0), EC 4.2.1.-, 4.2.1.17, 4.2.1.55
   (S)-3-Hydroxybutyryl-CoA <-> H2O + Crotonyl-CoA  (cytosol)
   Genes: MCF9047157.1

9. Tetradecanoyl-CoA:(acceptor) 2,3-oxidoreductase (rxn02803_c0), EC 1.3.3.6, 1.3.99.-, 1.3.99.13
   FAD + H+ + Myristoyl-CoA <-> (2E)-Tetradecenoyl-CoA + FADH2  (cytosol)
   Genes: MCF9045293.1 or MCF9045294.1 or MCF9047414.1

10. (S)-3-Hydroxybutanoyl-CoA 3-epimerase (rxn02345_c0), EC 5.1.2.3
   (S)-3-Hydroxybutyryl-CoA <-> (R)-3-Hydroxybutanoyl-CoA  (cytosol)
   Genes: MCF9047157.1

11. Palmitoyl-CoA:oxygen 2-oxidoreductase (rxn00946_c0), EC 1.3.3.6, 1.3.8.9, 1.3.99.-
   FAD + H+ + Palmitoyl-CoA <-> FADH2 + (2E)-Hexadecenoyl-CoA  (cytosol)
   Genes: MCF9045293.1 or MCF9045294.1 or MCF9047414.1

12. Hexanoyl-CoA:(acceptor) 2,3-oxidoreductase (rxn03251_c0), EC 1.3.3.6, 1.3.8.1, 1.3.99.-
   FAD + H+ + Hexanoyl-CoA <-> (2E)-Hexenoyl-CoA + FADH2  (cytosol)
   Genes: MCF9045293.1 or MCF9045294.1 or MCF9047414.1

Genes: MCF9045293.1, MCF9045294.1, MCF9047414.1, MCF9047157.1, MCF9047156.1